One subsystem of iMM904_peroxisome_fbc2 (silicolife/yeastchassis), a genome-scale metabolic model of Saccharomyces cerevisiae S288C: 27 reactions and 42 genes.

- UDPglucose => 1 3 beta D Glucan + H + UDP in the cytosol. 1 3 beta glucan synthase (EC 2.4.1.34), encoded by (ELO2 and GSC2 and GAS2) or (ELO2 and GSC2 and GAS3) or (ELO2 and GSC2 and GAS1) or (ELO2 and GSC2 and GAS5) or (ELO2 and GSC2 and GAS4) or (ELO2 and FKS1 and GAS2) or (ELO2 and FKS1 and GAS3) or (ELO2 and FKS1 and GAS1) or (ELO2 and FKS1 and GAS5) or (ELO2 and FKS1 and GAS4) or (ELO2 and GAS2 and FKS3) or (ELO2 and GAS3 and FKS3) or (ELO2 and FKS3 and GAS1) or (ELO2 and FKS3 and GAS5) or (ELO2 and FKS3 and GAS4).
- UDPglucose => 1 6 beta D Glucan + H + UDP in the cytosol. 1 6 beta glucan synthase, encoded by SKN1 or KRE6.
- Aminoacetone + H2O + O2 => Hydrogen peroxide + Methylglyoxal + Ammonium in the cytosol. Aminoacetoneoxygen oxidoreductase deaminating flavin containing (EC 1.4.3.21, 1.4.3.4, 1.4.3.6), no gene assigned.
- H + Methylglyoxal + Nicotinamide adenine dinucleotide phosphate reduced => L Lactaldehyde + NADP+ in the cytosol. L LactaldehydeNADP 1 oxidoreductase (EC 1.1.1.21), encoded by GRE3 or GRE2.
- H2O + L Lactaldehyde + NAD+ => 2 H + L Lactate + Nicotinamide adenine dinucleotide reduced in the cytosol. lactaldehyde dehydrogenase (EC 1.2.1.21), no gene assigned.
- Reduced glutathione + Methylglyoxal => R S Lactoylglutathione in the cytosol. lactoylglutathione lyase (EC 4.4.1.5), encoded by GLO1.
- H2O + R S Lactoylglutathione => Reduced glutathione + H + D Lactate in the cytosol. hydroxyacylglutathione hydrolase (EC 3.1.2.6), encoded by GLO2.
- D Lactate [cytosol] + 2 Ferricytochrome c [mitochondria] => Pyruvate [cytosol] + 2 Ferrocytochrome c [mitochondria]. D lactate dehydrogenase cytosolicmitochondrial (EC 1.1.2.4), encoded by (DLD1 and CYC7) or (DLD1 and CYC1) or (CYC7 and DLD3) or (DLD3 and CYC1).
- 2 Acetaldehyde => R Acetoin in the cytosol. Acetaldehyde condensation, encoded by PDC6 or PDC1 or PDC5.
- R R 2 3 Butanediol + NAD+ <=> R Acetoin + H + Nicotinamide adenine dinucleotide reduced in the cytosol. R R butanediol dehydrogenase (EC 1.1.1.4), encoded by BDH1.
- H2O + Pectin => D Galacturonate in the extra_organism. Endopolygalacturonase extracellular, encoded by PGU1.
- glycogen + H2O => D Glucose in the vacuole. glucan 1 4 alpha glucosidase vacuole (EC 3.2.1.3), encoded by SGA1.
- UDPglucose => glycogen + H + UDP in the cytosol. glycogen synthase UDPGlc (EC 2.4.1.11), encoded by (GSY1 and GLG2) or (GSY1 and GLG1) or (GLG2 and GSY2) or (GLG1 and GSY2).
- glycogen + H2O => D Glucose in the cytosol. glucan 1 4 alpha glucosidase (EC 3.2.1.3), encoded by GDB1.
- D Glucose + H + Nicotinamide adenine dinucleotide phosphate reduced => NADP+ + D Sorbitol in the cytosol. D sorbitol reductase (EC 1.1.1.21), encoded by GRE3.
- NAD+ + D Sorbitol => D Fructose + H + Nicotinamide adenine dinucleotide reduced in the cytosol. D sorbitol dehydrogenase D fructose producing (EC 1.1.1.14), encoded by SOR1.
- glycogen + Phosphate => D Glucose 1 phosphate in the cytosol. glycogen phosphorylase (EC 2.4.1.1), encoded by GPH1.
- H2O + UDPglucose => 1 4 alpha D Glucosyl n + H + UDP in the cytosol. glycogen starch synthase (EC 2.4.1.11), encoded by (GSY1 and GLG2) or (GSY1 and GLG1) or (GLG2 and GSY2) or (GLG1 and GSY2).
- 1 4 alpha D Glucosyl n => glycogen + H2O in the cytosol. 1 4 alpha glucan branching enzyme (EC 2.4.1.18), encoded by GLC3.
- H2O + R S Lactoylglutathione => Reduced glutathione + H + D Lactate in the mitochondria. hydroxyacylglutathione hydrolase mitochondrial (EC 3.1.2.6), encoded by GLO4.
- Dihydroxyacetone phosphate => Methylglyoxal + Phosphate in the cytosol. methylglyoxal synthase (EC 4.2.3.3), no gene assigned.
- NAD+ + L Sorbitol => H + Nicotinamide adenine dinucleotide reduced + L Sorbose in the cytosol. L sorbitol dehydrogenase L sorbose producing (EC 1.1.1.14), encoded by SOR1.
- H2O + Sucrose => D Fructose + D Glucose in the extra_organism. sucrose hydrolyzing enxyme extracellular (EC 3.2.1.26), encoded by SUC2.
- D Glucose 6 phosphate + UDPglucose => H + alpha alpha Trehalose 6 phosphate + UDP in the cytosol. alpha alpha trehalose phosphate synthase UDP forming (EC 2.4.1.15), encoded by (TPS1 and TPS2 and TSL1) or (TPS1 and TPS2 and TPS3).
- H2O + alpha alpha Trehalose 6 phosphate => Phosphate + Trehalose in the cytosol. trehalose phosphatase (EC 3.1.3.12), encoded by (TPS1 and TPS2 and TSL1) or (TPS1 and TPS2 and TPS3).
- H2O + Trehalose => 2 D Glucose in the cytosol. alpha alpha trehalase (EC 3.2.1.28), encoded by NTH2 or NTH1.
- H2O + Trehalose => 2 D Glucose in the vacuole. alpha alpha trehalase vacuolar (EC 3.2.1.28), encoded by ATH1.

Subsystem: Alternate Carbon Metabolism